Reactions with no subsystem in Acidithiobacillus ferrivorans SS3 (part 2 of 4)
Subsystem of Path2Models BMID000000141132, a genome-scale metabolic model of Acidithiobacillus ferrivorans SS3. It holds 563 reactions and 351 genes.

- glycolaldehyde + H(+) + NADPH <-> ethylene glycol + NADP(+) in the intracellular. RXN-14023, encoded by MetaCyc_GH39_1698_MONOMER.
- H(+) + a cis-delta13-3-oxo-C32:1-[acp] + NADPH <-> a cis-delta13-3-hydroxyC32:1-[acp] + NADP(+) in the intracellular. MNXR64039_i (EC 1.1.1.100), encoded by MetaCyc_GH39_1466_MONOMER.
- H(+) + a cis-delta5-3-oxo-C24:1-[acp] + NADPH <-> a cis-delta5-3-hydroxyC24:1-[acp] + NADP(+) in the intracellular. MNXR64080_i (EC 1.1.1.100), encoded by MetaCyc_GH39_1466_MONOMER.
- H(+) + a 3-oxo-petroslinoyl-[acp] + NADPH <-> a (R)-3-hydroxypetroselinoyl-[acp] + NADP(+) in the intracellular. MNXR23888_i (EC 1.1.1.100), encoded by MetaCyc_GH39_1466_MONOMER.
- H(+) + NADPH + a crotonyl-[acp] <-> NADP(+) + a butyryl-[acp] in the intracellular. MNXR23862_i (EC 1.3.1.39), encoded by MetaCyc_GH39_631_MONOMER.
- H(+) + NADPH + a 3-oxoacyl-[acp] <-> NADP(+) + a (3R)-3-hydroxyacyl-[acyl-carrier protein] in the intracellular. MNXR19616_i (EC 1.1.1.100), encoded by MetaCyc_GH39_1466_MONOMER.
- H2O + a trans-2-enoyl-[acyl-carrier protein] <-> a (3R)-3-hydroxyacyl-[acyl-carrier protein] in the intracellular. MNXR19611_i (EC 4.2.1.59), no gene assigned.
- H(+) + a cis,cis-delta7,25-3-oxo-C44:2-[acp] + NADPH <-> a cis,cis-delta7,25-3-hydroxyC44:2-[acp] + NADP(+) in the intracellular. MNXR64056_i (EC 1.1.1.100), encoded by MetaCyc_GH39_1466_MONOMER.
- H(+) + a trans-2-enoyl-[acyl-carrier protein] + NADPH <-> NADP(+) + acyl-[acyl-carrier protein] in the intracellular. Acyl-[acyl-carrier protein]:NADP+ oxidoreductase (EC 1.3.1.10, 1.3.1.39), encoded by MetaCyc_GH39_631_MONOMER.
- acyl-[acyl-carrier protein] + a reduced flavodoxin + dioxygen <-> a 7-hydroxy-long-chain acyl-[acp]: + an oxidized flavodoxin + H2O in the intracellular. RXN-13835, no gene assigned.
- H2O + dGTP(3-) + an oxidized flavodoxin <-> a reduced flavodoxin + GTP in the intracellular. MNXR24366_i, no gene assigned.
- 7-oxoheptanoyl-[acyl-carrier-protein]: + an oxidized flavodoxin + H2O <-> a pimelyl-[acp] + a reduced flavodoxin + H(+) in the intracellular. RXN-13837, no gene assigned.
- acyl-[acyl-carrier protein] + 2 a reduced flavodoxin + 3 dioxygen <-> a pimelyl-[acp] + an n-alkanal + 2 an oxidized flavodoxin + 3 H2O + H(+) in the intracellular. RXN-13834, no gene assigned.
- a 7,8-dihydroxy-long-chain acyl-[acp]: + dioxygen + a reduced flavodoxin <-> 7-oxoheptanoyl-[acyl-carrier-protein]: + an n-alkanal + 2 H2O + an oxidized flavodoxin in the intracellular. RXN-13991, no gene assigned.
- a 7-hydroxy-long-chain acyl-[acp]: + a reduced flavodoxin + dioxygen <-> a 7,8-dihydroxy-long-chain acyl-[acp]: + an oxidized flavodoxin + H2O in the intracellular. RXN-13836, no gene assigned.
- H2O + 2'-deoxyribonucleoside triphosphate + an oxidized flavodoxin <-> a reduced flavodoxin + ribonucleoside triphosphate in the intracellular. MNXR62120_i, encoded by MetaCyc_GH39_2602_MONOMER or MetaCyc_GH39_3336_MONOMER.
- H2O + dCTP(3-) + an oxidized flavodoxin <-> a reduced flavodoxin + CTP(3-) in the intracellular. MNXR24363_i, no gene assigned.
- H2O + an oxidized flavodoxin + dUTP(3-) <-> UTP (3-) + a reduced flavodoxin in the intracellular. MNXR24364_i, no gene assigned.
- H2O + dATP + an oxidized flavodoxin <-> ATP + a reduced flavodoxin in the intracellular. MNXR24365_i, no gene assigned.
- H(+) + 2 H(+) + UMP(2-) + 2 phosphate <-> UTP (3-) + 2 H2O in the intracellular. MNXR14429_i (EC 3.1.3.2, 3.6.1.29, 3.6.1.5), no gene assigned.
- 2 H2O + CTP(3-) <-> H(+) + 2 H(+) + CMP + 2 phosphate in the intracellular. MNXR9881_i (EC 3.6.1.5), no gene assigned.
- H(+) + a 1,2-diacylglycerol-3-phosphate + CTP(3-) <-> diphosphate(3-) + a CDP-2,3,4-saturated-diacylglycerol in the intracellular. MNXR63932_i (EC 2.7.7.41), encoded by MetaCyc_GH39_1315_MONOMER.
- 2'-deoxyribonucleoside triphosphate + DNA <-> diphosphate(3-) + DNA in the intracellular. Deoxynucleoside triphosphate:DNA deoxynucleotidyltransferase (EC 2.7.7.31, 2.7.7.49, 2.7.7.7), encoded by MetaCyc_GH39_2_MONOMER or MetaCyc_GH39_850_MONOMER or MetaCyc_GH39_1327_MONOMER or MetaCyc_GH39_1472_MONOMER or MetaCyc_GH39_1526_MONOMER or MetaCyc_GH39_1746_MONOMER or MetaCyc_GH39_1948_MONOMER or MetaCyc_GH39_2681_MONOMER or MetaCyc_GH39_3155_MONOMER or MetaCyc_GH39_956_MONOMER or MetaCyc_GH39_2333_MONOMER or MetaCyc_GH39_2356_MONOMER or MetaCyc_GH39_3280_MONOMER.
- DNA + NAD(+) + (deoxynucleotides)(m) <-> AMP + beta-nicotinamide D-ribonucleotide + (deoxynucleotides)(m) in the intracellular. MNXR61938_i (EC 6.5.1.2), encoded by MetaCyc_GH39_1631_MONOMER.
- diphosphate(3-) + AMP + deoxyribonucleotide <-> deoxyribonucleotide + ATP + (deoxynucleotides)(m) in the intracellular. MNXR61937_i (EC 6.5.1.1), encoded by MetaCyc_GH39_1631_MONOMER.
- H2O + a RNA-DNA hybrid <-> DNA + a nucleoside monophosphate in the intracellular. MNXR61655_i (EC 3.1.26.4), encoded by MetaCyc_GH39_2682_MONOMER.
- RNase R degradation substrate RNA: + H2O <-> a nucleoside monophosphate + a diribonucleotide: in the intracellular. RXN0-7023, encoded by MetaCyc_GH39_1451_MONOMER.
- a tRNA precursor with a 5' extension and a short 3' extension <-> a tRNA precursor with a 5' extension + a nucleoside monophosphate in the intracellular. MNXR38001_i (EC 3.1.13.5), encoded by MetaCyc_GH39_2827_MONOMER.
- a tRNA precursor with a 5' extension and a long 3' trailer <-> a tRNA precursor with a 5' extension + a nucleoside monophosphate in the intracellular. MNXR37944_i (EC 3.1.13.1), encoded by MetaCyc_GH39_1451_MONOMER.
- ribonucleoside diphosphate + a tRNA precursor with a 5' extension <-> a tRNA precursor with a 5' extension and a short 3' extension + phosphate in the intracellular. MNXR37999_i (EC 2.7.7.56), encoded by MetaCyc_GH39_2423_MONOMER.
- a polycistronic tRNA precursor <-> a tRNA precursor with a 5' extension and a short 3' extension + a polycistronic tRNA precursor in the intracellular. MNXR24313_i (EC 3.1.26.12), encoded by MetaCyc_GH39_2827_MONOMER.
- a tRNA precursor with a 5' extension and a long 3' trailer <-> a tRNA precursor with a 5' extension and a short 3' extension + a nucleoside monophosphate in the intracellular. MNXR37998_i (EC 3.1.13.1), encoded by MetaCyc_GH39_2827_MONOMER.
- a tRNA precursor with a 5' extension and a short 3' extension <-> a single-stranded RNA + a tRNA precursor with a short 3' extension in the intracellular. MNXR19665_i (EC 3.1.26.5), encoded by MetaCyc_GH39_155_MONOMER or MetaCyc_GH39_2827_MONOMER.
- RNase III mRNA processing substrate <-> RNase III processing product mRNA + 2 a single-stranded RNA in the intracellular. MNXR19663_i (EC 3.1.26.3), encoded by MetaCyc_GH39_1787_MONOMER or MetaCyc_GH39_2827_MONOMER.
- RNase E mRNA processing substrate <-> RNase E processing product mRNA + a single-stranded RNA in the intracellular. MNXR24321_i (EC 3.1.26.12), encoded by MetaCyc_GH39_2827_MONOMER.
- RNase E degradation substrate mRNA <-> a single-stranded RNA in the intracellular. MNXR19661_i (EC 3.1.26.12), encoded by MetaCyc_GH39_2827_MONOMER.
- 5S rRNA + 2 a single-stranded RNA <-> 9S rRNA in the intracellular. MNXR24322_i (EC 3.1.26.12), encoded by MetaCyc_GH39_2827_MONOMER.
- a tRNA precursor with a 5' extension <-> a single-stranded RNA + an uncharged tRNA in the intracellular. MNXR24308_i (EC 3.1.26.5), encoded by MetaCyc_GH39_2827_MONOMER.
- RNase G degradation substrate mRNA <-> 2 a single-stranded RNA in the intracellular. MNXR24323_i (EC 3.1.26.12), encoded by MetaCyc_GH39_2827_MONOMER.
- a tRNA precursor with a short 3' extension <-> an uncharged tRNA + a nucleoside monophosphate in the intracellular. MNXR38002_i (EC 3.1.13.5), encoded by MetaCyc_GH39_2827_MONOMER.
- ribonucleoside diphosphate + an uncharged tRNA <-> a tRNA precursor with a short 3' extension + phosphate in the intracellular. MNXR38000_i (EC 2.7.7.56), encoded by MetaCyc_GH39_2423_MONOMER.
- a nucleoside monophosphate <-> RNase II degradation substrate mRNA in the intracellular. MNXR36848_i (EC 3.1.13.1), encoded by MetaCyc_GH39_2827_MONOMER.
- H2O + oligonucleotide <-> a nucleoside monophosphate in the intracellular. MNXR61639_i (EC 3.1.13.3), encoded by MetaCyc_GH39_1067_MONOMER.
- DNA <-> a nucleoside monophosphate in the intracellular. MNXR37948_i (EC 3.1.11.-), encoded by MetaCyc_GH39_1746_MONOMER.
- a polycistronic tRNA precursor <-> a polycistronic tRNA precursor + a tRNA precursor with a 5' extension and a long 3' trailer in the intracellular. MNXR24306_i (EC 3.1.26.12), encoded by MetaCyc_GH39_2827_MONOMER.
- DNA + 2,6-diamino-5-formamido-4-hydroxypyrimidine <-> a DNA containing ring-opened 7-methylguanine + H2O in the intracellular. MNXR36914_i (EC 3.2.2.23), encoded by MetaCyc_GH39_557_MONOMER.
- H(+) + 2 phosphate <-> diphosphate(3-) + H2O in the intracellular. diphosphate phosphohydrolase (EC 3.6.1.1), encoded by MetaCyc_GH39_945_MONOMER.
- H(+) + diphosphate(3-) + GTP <-> H(+) + guanosine 3'-diphosphate 5'-triphosphate + H2O in the intracellular. MNXR63945_i (EC 3.1.7.2), encoded by MetaCyc_GH39_2254_MONOMER.
- diphosphate(3-) + a carboxy-adenylated-[ThiS sulfur-carrier protein] <-> a ThiS sulfur-carrier protein + ATP in the intracellular. MNXR24017_i (EC 2.7.7.73), no gene assigned.
- 2-iminoacetate + 1-deoxy-D-xylulose 5-phosphate(2-) + a thiocarboxy-adenylated-[ThiS-Protein] <-> a ThiS sulfur-carrier protein + 2 H2O + (R,Z)- 2-(2-carboxy-4-methylthiazol-5(2H)-ylidene)ethyl phosphate in the intracellular. MNXR24802_i (EC 2.8.1.10), encoded by MetaCyc_GH39_1123_MONOMER.
- 2 H(+) + 2-Methyl-4-amino-5-hydroxymethylpyrimidine diphosphate + (R,Z)- 2-(2-carboxy-4-methylthiazol-5(2H)-ylidene)ethyl phosphate <-> diphosphate(3-) + CO(2) + thiamine(1+) monophosphate(2-) in the intracellular. MNXR62641_i (EC 2.5.1.3), encoded by MetaCyc_GH39_3318_MONOMER.
- (S)-3-methyl-2-oxovalerate + an [apo BCAA dehydrogenase E2 protein] N6-lipoyl-L-lysine <-> [lipoamide acyltransferase] N6-S-[2-methylbutanoyl]dihydrolipoyl-L-lysine + CO(2) in the intracellular. MNXR20554_i (EC 1.2.4.4), no gene assigned.
- 2-methylbutanoyl-CoA + an [apo BCAA dehydrogenase E2 protein] N6-dihydrolipoyl-L-lysine <-> [lipoamide acyltransferase] N6-S-[2-methylbutanoyl]dihydrolipoyl-L-lysine + CoA in the intracellular. MNXR37192_i (EC 2.3.1.168), no gene assigned.
- H(+) + an octanoyl-[acp] + malonyl-CoA <-> CoA + CO(2) + a 3-oxo-decanoyl-[acp] in the intracellular. MNXR63794_i (EC 2.3.1.41), encoded by MetaCyc_GH39_2897_MONOMER.
- CO(2) + a 3-oxo-decanoyl-[acp] + holo-[acyl-carrier protein] <-> an octanoyl-[acp] + a malonyl-[acp] in the intracellular. MNXR37882_i (EC 2.3.1.41), no gene assigned.
- holo-[acyl-carrier protein] + a [glycine-cleavage complex H protein] N6-octanoyl-L-lysine <-> an octanoyl-[acp] + glycine cleavage system lipoyl carrier in the intracellular. MNXR62757_i (EC 2.3.1.181), encoded by MetaCyc_GH39_2539_MONOMER.
- H(+) + NADH(2-) + a trans oct-2-enoyl-[acp] <-> an octanoyl-[acp] + NAD(+) in the intracellular. MNXR23950_i (EC 1.3.1.9), encoded by MetaCyc_GH39_631_MONOMER.
- H(+) + NADPH + a trans oct-2-enoyl-[acp] <-> NADP(+) + an octanoyl-[acp] in the intracellular. MNXR23869_i (EC 1.3.1.39), no gene assigned.
- H(+) + a 3-oxo-glutaryl-[acp] methyl ester + NADPH <-> a 3R-hydroxyglutaryl-[acp] methyl ester + NADP(+) in the intracellular. MNXR21506_i (EC 1.1.1.100), no gene assigned.
- a 3R-hydroxyglutaryl-[acp] methyl ester <-> an enoylglutaryl-[acp] methyl ester + H2O in the intracellular. MNXR21507_i (EC 4.2.1.59), no gene assigned.
- H(+) + an enoylglutaryl-[acp] methyl ester + NADPH <-> a glutaryl-[acp] methyl ester + NADP(+) in the intracellular. MNXR21508_i (EC 1.3.1.10), encoded by MetaCyc_GH39_631_MONOMER.
- a 3-oxo-pimelyl-[acp] methyl ester + CO(2) + holo-[acyl-carrier protein] <-> a glutaryl-[acp] methyl ester + a malonyl-[acp] in the intracellular. MNXR37413_i (EC 2.3.1.41), no gene assigned.
- a cis-delta15-C34:1-[acp] + a malonyl-[acp] <-> a cis-delta17-3-oxo-C36:1-[acp] + CO(2) + holo-[acyl-carrier protein] in the intracellular. MNXR64084_i (EC 2.3.1.41), no gene assigned.
- H(+) + a cis-delta17-3-oxo-C36:1-[acp] + NADPH <-> a cis-delta17-3-hydroxyC36:1-[acp] + NADP(+) in the intracellular. MNXR64086_i (EC 1.1.1.100), encoded by MetaCyc_GH39_1466_MONOMER.
- H(+) + NADPH + a trans-Δ2-decenoyl-[acp] <-> NADP(+) + a decanoyl-[acp] in the intracellular. MNXR23872_i (EC 1.3.1.39), no gene assigned.
- H(+) + a decanoyl-[acp] + malonyl-CoA <-> CoA + CO(2) + a 3-oxo-dodecanoyl-[acp] in the intracellular. MNXR63795_i (EC 2.3.1.41), encoded by MetaCyc_GH39_2897_MONOMER.
- CO(2) + a 3-oxo-dodecanoyl-[acp] + holo-[acyl-carrier protein] <-> a decanoyl-[acp] + a malonyl-[acp] in the intracellular. MNXR37883_i (EC 2.3.1.41), encoded by MetaCyc_GH39_2897_MONOMER.
- H(+) + NADH(2-) + a trans-Δ2-decenoyl-[acp] <-> a decanoyl-[acp] + NAD(+) in the intracellular. MNXR23951_i (EC 1.3.1.9), no gene assigned.
- CoA + (S)-3-methyl-2-oxovalerate + NAD(+) <-> NADH(2-) + CO(2) + 2-methylbutanoyl-CoA in the intracellular. (S)-3-methyl-2-oxopentanoate:NAD+ 2-oxidoreductase (CoA-methylbutanoylating) (EC 1.2.1.-, 1.2.1.25), encoded by MetaCyc_GH39_3132_MONOMER.
- an oxidized electron-transfer flavoprotein + 2-methylbutanoyl-CoA <-> a reduced electron-transfer flavoprotein + 2-methylbut-2-enoyl-CoA in the intracellular. MNXR36760_i (EC 1.3.8.5), no gene assigned.
- H2O + an oxidized electron-transfer flavoprotein + sarcosine <-> a reduced electron-transfer flavoprotein + glycine + formaldehyde in the intracellular. MNXR24757_i (EC 1.5.8.3), no gene assigned.
- 2 H2O + formaldehyde <-> methanol + hydrogen peroxide in the intracellular. methanol:hydrogen-peroxide oxidoreductase (EC 1.11.1.21, 1.11.1.6, 1.11.1.7), encoded by Acife_2431.
- H(+) + methanol + salicylate <-> methyl salicylate + H2O in the intracellular. MNXR24752_i (EC 3.1.1.1), encoded by MetaCyc_GH39_1832_MONOMER.
- H2O + methyl (-)-jasmonate <-> H(+) + methanol + jasmonate in the intracellular. MNXR62209_i (EC 3.1.1.1), encoded by MetaCyc_GH39_1832_MONOMER.
- H(+) + methanol + indole-3-acetate <-> methyl indole-3-acetate + H2O in the intracellular. MNXR21002_i (EC 3.1.1.1), encoded by MetaCyc_GH39_1832_MONOMER.
- (6R)-5,10-methylenetetrahydrofolate + H2O <-> formaldehyde + (6S)-5,6,7,8-tetrahydrofolate in the intracellular. R09093, no gene assigned.
- a [glycine-cleavage complex H protein] N6-aminomethyldihydrolipoyl-L-lysine + (6S)-5,6,7,8-tetrahydrofolate <-> a [glycine-cleavage complex H protein] N6-dihydrolipoyl-L-lysine + NH4(+) + (6R)-5,10-methylenetetrahydrofolate in the intracellular. MNXR20390_i (EC 2.1.2.10), encoded by MetaCyc_GH39_1817_MONOMER.
- H(+) + NADH(2-) + a [glycine-cleavage complex H protein] N6-lipoyl-L-lysine <-> a [glycine-cleavage complex H protein] N6-dihydrolipoyl-L-lysine + NAD(+) in the intracellular. MNXR23378_i (EC 1.8.1.4), no gene assigned.
- CoA + 3-methyl-2-oxobutanoate + NAD(+) <-> NADH(2-) + CO(2) + isobutyryl-CoA in the intracellular. 3-methyl-2-oxobutanoate:NAD+ oxidoreductase (CoA-mehtylpropanoylating) (EC 1.2.1.25), encoded by MetaCyc_GH39_3132_MONOMER.
- H(+) + glycine + succinyl-CoA <-> CoA + CO(2) + 5-aminolevulinate in the intracellular. MNXR61836_i (EC 2.3.1.37), encoded by MetaCyc_GH39_2835_MONOMER.
- H(+) + 2-acetyllactate + an oxidized electron acceptor <-> CO(2) + butane-2,3-dione + AH2 in the intracellular. MNXR63289_i, no gene assigned.
- AH2 + fumarate(2-) <-> succinate(2-) + an oxidized electron acceptor in the intracellular. succinate:acceptor oxidoreductase (EC 1.3.99.1), encoded by MetaCyc_GH39_70_MONOMER or MetaCyc_GH39_1645_MONOMER.
- 2 H2O + linoleate + an oxidized electron acceptor <-> AH2 + oleate + dioxygen in the intracellular. MNXR58323_i (EC 1.14.19.-, 1.14.19.6), encoded by MetaCyc_GH39_1738_MONOMER.
- H2O + 3-demethylubiquinol-8 + an oxidized electron acceptor <-> 5-methoxy-2-methyl-3-octaprenylhydroquinone + AH2 + dioxygen in the intracellular. MNXR62055_i (EC 1.14.-.-), encoded by MetaCyc_GH39_2465_MONOMER.
- H(+) + 5-methoxy-2-methyl-3-octaprenylhydroquinone + S-adenosyl-L-homocysteine <-> S-adenosyl-L-methionine + 6-methoxy-2-octaprenylhydroquinone in the intracellular. MNXR36762_i (EC 2.1.1.201), encoded by MetaCyc_GH39_2791_MONOMER.
- H(+) + biotin + 2 5'-deoxyadenosine + 2 L-methionine zwitterion + an unsulfurated sulfur acceptor <-> dethiobiotin(1-) + 2 S-adenosyl-L-methionine + S-sulfanyl-[acceptor] in the intracellular. MNXR49040_i (EC 2.8.1.6), encoded by MetaCyc_GH39_2818_MONOMER.
- an L-cysteine desulfurase + S-sulfanyl-[acceptor] <-> an [L-cysteine desulfurase]-S-sulfanyl-L-cysteine + a sulfur acceptor in the intracellular. MNXR49618_i, encoded by MetaCyc_GH39_1109_MONOMER.
- AMP + an L-cysteine desulfurase + a thiocarboxy-adenylated-[ThiS-Protein] <-> an [L-cysteine desulfurase]-S-sulfanyl-L-cysteine + a carboxy-adenylated-[ThiS sulfur-carrier protein] in the intracellular. MNXR22265_i, no gene assigned.
- a carboxy-adenylated small subunit of molybdopterin synthase + an [L-cysteine desulfurase]-S-sulfanyl-L-cysteine <-> a thiocarboxylated small subunit of molybdopterin synthase + AMP + an L-cysteine desulfurase in the intracellular. MNXR22178_i (EC 2.8.1.11), no gene assigned.
- 2 a small subunit of molybdopterin synthase + molybdopterin(3-) <-> 2 a thiocarboxylated small subunit of molybdopterin synthase + precursor Z + H2O in the intracellular. MNXR63500_i (EC 2.8.1.12), encoded by MetaCyc_GH39_1819_MONOMER.
- diphosphate(3-) + precursor Z <-> GTP in the intracellular. MNXR9544_i (EC 4.1.99.18), encoded by MetaCyc_GH39_2517_MONOMER.
- L-cysteine zwitterion + an L-cysteine desulfurase <-> L-alanine zwitterion + an [L-cysteine desulfurase]-S-sulfanyl-L-cysteine in the intracellular. MNXR24160_i (EC 2.8.1.7), encoded by MetaCyc_GH39_1109_MONOMER or MetaCyc_GH39_1661_MONOMER.
- L-cysteine zwitterion + a [ThiI sulfur-carrier protein]-L-cysteine <-> a [ThiI sulfur-carrier protein]-S-sulfanylcysteine + L-alanine zwitterion in the intracellular. MNXR49832_i (EC 2.8.1.7), encoded by MetaCyc_GH39_1109_MONOMER.
- a ThiI sulfur-carrier protein + AMP + a thiocarboxy-adenylated-[ThiS-Protein] <-> a [ThiI sulfur-carrier protein]-S-sulfanylcysteine + a carboxy-adenylated-[ThiS sulfur-carrier protein] in the intracellular. MNXR24016_i, no gene assigned.
- H(+) + L-cysteine zwitterion + a sulfur acceptor <-> L-alanine zwitterion + S-sulfanyl-[acceptor] in the intracellular. MNXR62633_i (EC 2.8.1.7), encoded by MetaCyc_GH39_1109_MONOMER.
- H(+) + S-adenosyl-L-homocysteine + 5'-deoxyadenosine + L-methionine zwitterion + an unsulfurated sulfur acceptor + 2-methylthio-N-6-isopentyl adenosine-37 tRNA <-> 2 S-adenosyl-L-methionine + N-6-isopentyl adenosine-37 tRNA + S-sulfanyl-[acceptor] in the intracellular. MNXR49860_i (EC 2.8.1.-), encoded by MetaCyc_GH39_990_MONOMER.
- S-adenosyl-L-homocysteine + N7-methylguanine46 in tRNA <-> guanine46 in tRNA + S-adenosyl-L-methionine in the intracellular. MNXR24845_i (EC 2.1.1.33), encoded by MetaCyc_GH39_2809_MONOMER.
- S-adenosyl-L-homocysteine + a protein c-terminal s-farnesyl-l-cysteine methyl ester <-> S-adenosyl-L-methionine + a protein c-terminal S-farnesyl-L-cysteine in the intracellular. MNXR19339_i (EC 2.1.1.100), encoded by MetaCyc_GH39_3265_MONOMER.
- N7-methylguanine527 in 16S rRNA + S-adenosyl-L-homocysteine <-> guanine527 in 16S rRNA + S-adenosyl-L-methionine in the intracellular. MNXR21572_i (EC 2.1.1.170), encoded by MetaCyc_GH39_3256_MONOMER.
- S-adenosyl-L-homocysteine + malonyl-CoA methyl ester <-> S-adenosyl-L-methionine + malonyl-CoA in the intracellular. MNXR62389_i (EC 2.1.1.197), no gene assigned.
- H(+) + holo-[acyl-carrier protein] + malonyl-CoA <-> CoA + a malonyl-[acp] in the intracellular. MNXR62017_i (EC 2.3.1.39), encoded by MetaCyc_GH39_1465_MONOMER.
- a cis-delta19-C38:1-[acp] + a malonyl-[acp] <-> a cis-delta21-3-oxo-C40:1-[acp] + CO(2) + holo-[acyl-carrier protein] in the intracellular. MNXR64018_i (EC 2.3.1.41), encoded by MetaCyc_GH39_2897_MONOMER.
- H(+) + a cis-delta21-3-oxo-C40:1-[acp] + NADPH <-> a cis-delta21-3-hydroxyC40:1-[acp] + NADP(+) in the intracellular. MNXR64043_i (EC 1.1.1.100), encoded by MetaCyc_GH39_1466_MONOMER.
- H(+) + NADPH + a 3-oxo-docosapentaenoyl [acp] <-> NADP(+) + 3R-hydroxy-docosapentaenoyl [acp] in the intracellular. MNXR62742_i (EC 1.1.1.100), encoded by MetaCyc_GH39_1466_MONOMER.
- H(+) + a trans-Δ3-cis-Δ9-hexadecenoyl-[acp] + NADPH <-> NADP(+) + a palmitoleoyl-[acp] in the intracellular. MNXR20971_i (EC 1.3.1.10), encoded by MetaCyc_GH39_631_MONOMER.
- a 3-oxo-cis-vaccenoyl-[acp] + CO(2) + holo-[acyl-carrier protein] <-> a palmitoleoyl-[acp] + a malonyl-[acp] in the intracellular. MNXR36778_i (EC 2.3.1.179), no gene assigned.
- H2O + a palmitoleoyl-[acp] <-> H(+) + holo-[acyl-carrier protein] + palmitoleate in the intracellular. MNXR37888_i (EC 3.1.2.14), no gene assigned.
- sn-glycerol 3-phosphate(2-) + acyl-[acyl-carrier protein] <-> 1-acyl-sn-glycerol 3-phosphate + holo-[acyl-carrier protein] in the intracellular. acyl-ACP:sn-glycerol-3-phosphate 1-O-acyltransferase (EC 2.3.1.15), encoded by MetaCyc_GH39_34_MONOMER.
- a 1,2-diacylglycerol-3-phosphate + holo-[acyl-carrier protein] <-> 1-acyl-sn-glycerol 3-phosphate + acyl-[acyl-carrier protein] in the intracellular. acyl-ACP:1-acyl-sn-glycerol-3-phosphate 2-O-acyltransferase (EC 2.3.1.51), encoded by MetaCyc_GH39_2200_MONOMER.
- a 1,2-diacylglycerol-3-phosphate + holo-[acyl-carrier protein] <-> 1-acyl-sn-glycerol 3-phosphate + a 2,3,4-saturated fatty acyl-[acp] in the intracellular. MNXR63931_i (EC 2.3.1.51), no gene assigned.
- CO(2) + a 3-oxoacyl-[acp] + holo-[acyl-carrier protein] <-> a 2,3,4-saturated fatty acyl-[acp] + a malonyl-[acp] in the intracellular. MNXR36837_i (EC 2.3.1.41), encoded by MetaCyc_GH39_1468_MONOMER.
- H(+) + a trans-2-enoyl-[acyl-carrier protein] + NADPH <-> NADP(+) + a 2,3,4-saturated fatty acyl-[acp] in the intracellular. MNXR20331_i (EC 1.3.1.10), no gene assigned.
- H(+) + NADH(2-) + a trans-2-enoyl-[acyl-carrier protein] <-> a 2,3,4-saturated fatty acyl-[acp] + NAD(+) in the intracellular. MNXR20330_i (EC 1.3.1.9), no gene assigned.
- H(+) + NADH(2-) + 2-methylacetoacetyl-CoA(4-) <-> 2-methyl-3-hydroxybutyryl-CoA + NAD(+) in the intracellular. MNXR61443_i (EC 1.1.1.178), encoded by MetaCyc_GH39_2379_MONOMER.
- H2O + 2-methylbut-2-enoyl-CoA <-> 2-methyl-3-hydroxybutyryl-CoA in the intracellular. MNXR64201_i (EC 4.2.1.17), encoded by MetaCyc_GH39_1615_MONOMER.
- H2O + octanal + NAD(+) <-> 2 H(+) + NADH(2-) + octanoate in the intracellular. MNXR20704_i (EC 1.2.1.3), encoded by MetaCyc_GH39_1698_MONOMER.
- H(+) + NADH(2-) + lipoamide <-> (R)-dihydrolipoamide + NAD(+) in the intracellular. Dihydrolipoamide:NAD+ oxidoreductase (EC 1.8.1.4), encoded by MetaCyc_GH39_3131_MONOMER.
- H(+) + NADH(2-) + a [lipoyl-carrier protein] N6-lipoyl-L-lysine <-> a [lipoyl-carrier protein] N6-dihydrolipoyl-L-lysine + NAD(+) in the intracellular. MNXR61473_i (EC 1.8.1.4), encoded by MetaCyc_GH39_3131_MONOMER.
- H(+) + NADH(2-) + an [apo BCAA dehydrogenase E2 protein] N6-lipoyl-L-lysine <-> an [apo BCAA dehydrogenase E2 protein] N6-dihydrolipoyl-L-lysine + NAD(+) in the intracellular. MNXR22918_i (EC 1.8.1.4), no gene assigned.
- H(+) + NADH(2-) + a trans-2-enoyl-[acyl-carrier protein] <-> NAD(+) + acyl-[acyl-carrier protein] in the intracellular. acyl-[acyl-carrier-protein]:NAD+ oxidoreductase (EC 1.3.1.9), encoded by MetaCyc_GH39_631_MONOMER.
- CO(2) + a 3-oxoacyl-[acp] + holo-[acyl-carrier protein] <-> a malonyl-[acp] + acyl-[acyl-carrier protein] in the intracellular. MNXR61508_i (EC 2.3.1.41), encoded by MetaCyc_GH39_2897_MONOMER.
- a 3-oxo-petroslinoyl-[acp] + CO(2) + holo-[acyl-carrier protein] <-> a Δ4-hexadecenoyl-[acp] + a malonyl-[acp] in the intracellular. MNXR37790_i, no gene assigned.
- CO(2) + an acetoacetyl-[acp] + holo-[acyl-carrier protein] <-> acetyl-[acyl-carrier protein] + a malonyl-[acp] in the intracellular. MNXR47463_i (EC 2.3.1.41), encoded by MetaCyc_GH39_1468_MONOMER or MetaCyc_GH39_2897_MONOMER.
- a cis-Δ3-decenoyl-[acp] + a malonyl-[acp] <-> a 3-oxo-cis-Δ5-dodecenoyl-[acp] + CO(2) + holo-[acyl-carrier protein] in the intracellular. MNXR37931_i, encoded by MetaCyc_GH39_1468_MONOMER.
- 1-palmitoyl-sn-glycerol 3-phosphate + a palmitoyl-[acp] <-> dipalmitoyl phosphatidate + holo-[acyl-carrier protein] in the intracellular. MNXR38007_i (EC 2.3.1.51), no gene assigned.
- H2O + a palmitoyl-[acp] <-> H(+) + palmitate + holo-[acyl-carrier protein] in the intracellular. MNXR37887_i (EC 3.1.2.14), no gene assigned.
- H2O + a stearoyl-[acp] <-> H(+) + stearate + holo-[acyl-carrier protein] in the intracellular. MNXR63775_i (EC 3.1.2.14), no gene assigned.
- a cis-docos-3-enoyl-[acp] + a malonyl-[acp] <-> a cis-delta5-3-oxo-C24:1-[acp] + CO(2) + holo-[acyl-carrier protein] in the intracellular. MNXR64038_i (EC 2.3.1.41), no gene assigned.
- a cis-delta13-C32:1-[acp] + a malonyl-[acp] <-> a cis-delta15-3-oxo-C34:1-[acp] + CO(2) + holo-[acyl-carrier protein] in the intracellular. MNXR64047_i (EC 2.3.1.41), no gene assigned.
- a cis-delta11-C30:1-[acp] + a malonyl-[acp] <-> a cis-delta13-3-oxo-C32:1-[acp] + CO(2) + holo-[acyl-carrier protein] in the intracellular. MNXR64034_i (EC 2.3.1.41), no gene assigned.
- H(+) + UDP-2,3-bis(3-hydroxytetradecanoyl)-D-glucosamine(2-) + holo-[acyl-carrier protein] <-> UDP-3-O-[(3R)-3-hydroxytetradecanoyl]-D-glucosamine(1-) + an (3R)-3-hydroxymyristoyl-[acp] in the intracellular. MNXR38093_i (EC 2.3.1.191), encoded by MetaCyc_GH39_1320_MONOMER.
- H2O + a trans tetradec-2-enoyl-[acp] <-> an (3R)-3-hydroxymyristoyl-[acp] in the intracellular. MNXR23879_i (EC 4.2.1.59), encoded by MetaCyc_GH39_1321_MONOMER.
- NADH(2-) + 3-ammonio-2-oxopropyl phosphate(1-) + CO(2) <-> 4-(phosphonooxy)-L-threonine + NAD(+) in the intracellular. 4-(phosphonooxy)threonine:NAD oxidoreductase (EC 1.1.1.262), encoded by MetaCyc_GH39_2930_MONOMER.
- H(+) + NADH(2-) + a [pyruvate dehydrogenase E2 protein] N6-lipoyl-L-lysine <-> a [pyruvate dehydrogenase E2 protein] N6-dihydrolipoyl-L-lysine + NAD(+) in the intracellular. MNXR24110_i (EC 1.8.1.4), no gene assigned.
- CoA + a [pyruvate dehydrogenase E2 protein] N6-S-acetyldihydrolipoyl-L-lysine <-> a [pyruvate dehydrogenase E2 protein] N6-dihydrolipoyl-L-lysine + acetyl-CoA(4-) in the intracellular. MNXR24111_i (EC 2.3.1.12), no gene assigned.
- CoA + 3-oxo-5,6-dehydrosuberyl-CoA <-> acetyl-CoA(4-) + 2,3-dehydroadipyl-CoA in the intracellular. MNXR63950_i (EC 2.3.1.16, 2.3.1.n11), no gene assigned.
- H2O + 2,3-dehydroadipyl-CoA <-> 3-hydroxyadipyl-CoA in the intracellular. MNXR63951_i (EC 4.2.1.17), encoded by MetaCyc_GH39_1615_MONOMER.
- 3 H(+) + acetyl-CoA(4-) + 3-hydroxyadipyl-CoA <-> CoA + 2-[(1R,6S)-1,6-dihydroxycyclohexa-2,4-dien-1-yl]acetyl-coA + 2 H2O in the intracellular. MNXR55229_i, encoded by MetaCyc_GH39_1615_MONOMER.
- CoA + 3-oxoadipyl-CoA(5-) <-> acetyl-CoA(4-) + succinyl-CoA in the intracellular. MNXR63213_i (EC 2.3.1.174), no gene assigned.
- H2O + (S)-2,3,4,5-tetrahydrodipicolinate(2-) + succinyl-CoA <-> CoA + L-2-succinylamino-6-oxoheptanedioate(3-) in the intracellular. MNXR64196_i (EC 2.3.1.117), encoded by MetaCyc_GH39_2035_MONOMER.
- H(+) + CoA + N(2)-(3-carboxylatopropionyl)-L-arginine(1-) <-> L-argininium(1+) + succinyl-CoA in the intracellular. MNXR61879_i (EC 2.3.1.109), no gene assigned.